Phycisphaera-mikurensis (paromita98/RECONSTRUCTION-OF-GENOME-SCALE-METABOLIC-MODEL): preQ0 biosynthesis
Organism: Phycisphaera mikurensis
5 reactions.

reaction | equation | compartment | EC | gene rule | PMID
rxn00299_c0: GTP 7,8-8,9-dihydrolase | H2O + GTP => 2 H+ + Formate + 7,8-Dihydroneopterin 3'-triphosphate | cytosol | 3.5.4.16 | - | -
rxn03419_c0: formamidopyrimidine nucleoside triphosphate amidohydrolase | H2O + Formamidopyrimidine nucleoside triphosphate <=> H+ + Formate + 2,5-Diaminopyrimidine nucleoside triphosphate | cytosol | 3.5.4.16 | - | -
rxn03421_c0: 2,5-Diaminopyrimidine nucleoside triphosphate mutase | 2,5-Diaminopyrimidine nucleoside triphosphate <=> 2,5-Diamino-6-(5'-triphosphoryl-3',4'-trihydroxy-2'-oxopentyl)- amino-4-oxopyrimidine | cytosol | 3.5.4.16 | - | -
rxn03174_c0: 2-Amino-4-hydroxy-6-(erythro-1,2,3-trihydroxypropyl) dihydropteridine triphosphate hydrolase | 2,5-Diamino-6-(5'-triphosphoryl-3',4'-trihydroxy-2'-oxopentyl)- amino-4-oxopyrimidine => H2O + 7,8-Dihydroneopterin 3'-triphosphate | cytosol | 3.5.4.16 | - | -
rxn00302_c0: GTP 8,9-hydrolase | H2O + GTP => H+ + Formamidopyrimidine nucleoside triphosphate | cytosol | 3.5.4.16 | - | -